SRR9274842.asm1 (Gibbons-Lab/2021_microbiome_course_data): Cell Envelope Biosynthesis
Organism: an organism or community that the file does not name
43 reactions and 34 genes.
The model file names no subsystems; reactions are grouped by the subsystem or pathway that their identifiers have in BiGG, VMH, KEGG or MetaCyc, so a group may be only a fragment of its pathway.

reaction | equation | compartment | EC | gene rule | PMID
3-hydroxyacyl-[acyl-carrier-protein] dehydratase (n-C8:0) | (R)-3-Hydroxyoctanoyl-[acyl-carrier protein] -> H2O + Trans-Oct-2-enoyl-[acyl-carrier protein] | cytosol | 2.3.1.-, 2.3.1.85, 2.3.1.86, 4.2.1.58, 4.2.1.59, 4.2.1.61 | k141_423_90 | -
Enoyl-[acyl-carrier-protein] reductase (NADH) (n-C8:0) | H+ + NADH + Trans-Oct-2-enoyl-[acyl-carrier protein] -> NAD+ + Octanoyl-ACP (n-C8:0ACP) | cytosol | 2.3.1.- | k141_150_60 | -
Fatty-acyl-ACP hydrolase | H2O + Octanoyl-ACP (n-C8:0ACP) -> Acyl carrier protein + H+ + Octanoate (n-C8:0) | cytosol | 3.1.2.21 | - | -
Acyl-[acyl-carrier-protein] synthetase  (n-C14:1) | Acyl carrier protein + ATP + Tetradecenoate (n-C14:1) -> AMP + Diphosphate + Cis-tetradec-7-enoyl-[acyl-carrier protein] (n-C14:1) | cytosol | 6.2.1.20 | k141_105_144 or k141_105_166 or k141_446_26 or (k141_105_166 and k141_511_71) | -
Acyl-[acyl-carrier-protein] synthetase  (n-C16:1) | Acyl carrier protein + ATP + Hexadecenoate (n-C16:1) -> AMP + Cis-hexadec-9-enoyl-[acyl-carrier protein] (n-C16:1) + Diphosphate | cytosol | - | k141_105_144 or k141_105_166 or k141_446_26 or (k141_105_166 and k141_511_71) | -
Acyl-[acyl-carrier-protein] synthetase  (n-C12:0) | Acyl carrier protein + ATP + Dodecanoate (n-C12:0) -> AMP + Dodecanoyl-ACP (n-C12:0ACP) + Diphosphate | cytosol | 6.2.1. | k141_105_144 or k141_105_166 or k141_446_26 or (k141_105_166 and k141_511_71) | -
Acyl-[acyl-carrier-protein] synthetase  (n-C8:0) | Acyl carrier protein + ATP + Octanoate (n-C8:0) -> AMP + Octanoyl-ACP (n-C8:0ACP) + Diphosphate | cytosol | 6.2.1. | k141_105_144 or k141_105_166 or k141_446_26 or (k141_105_166 and k141_511_71) | -
D-alanine-D-alanine ligase (reversible) | 2 D-Alanine + ATP <-> ADP + D-Alanyl-D-alanine + H+ + Phosphate | cytosol | 6.3.2.4 | k141_362_87 | -
UDP-N-acetylmuramoyl-L-alanyl-D-glutamyl-meso-2,6-diaminopimeloyl-D-alanyl-D-alanine synthetase | D-Alanyl-D-alanine + ATP + UDP-N-acetylmuramoyl-L-alanyl-D-gamma-glutamyl-meso-2,6-diaminopimelate -> ADP + H+ + Phosphate + UDP-N-acetylmuramoyl-L-alanyl-D-glutamyl-meso-2,6-diaminopimeloyl-D-alanyl-D-alanine | cytosol | 6.3.2.10 | k141_362_54 | -
Phospho-N-acetylmuramoyl-pentapeptide-transferase (meso-2,6-diaminopimelate) | Undecaprenyl phosphate + UDP-N-acetylmuramoyl-L-alanyl-D-glutamyl-meso-2,6-diaminopimeloyl-D-alanyl-D-alanine -> Undecaprenyl-diphospho-N-acetylmuramoyl-L-alanyl-D-glutamyl-meso-2,6-diaminopimeloyl-D-alanyl-D-alanine + UMP | cytosol | 2.7.8.13 | k141_452_9 | -
UDP-N-acetylglucosamine-N-acetylmuramyl-(pentapeptide)pyrophosphoryl-undecaprenol N-acetylglucosamine transferase | UDP-N-acetyl-D-glucosamine + Undecaprenyl-diphospho-N-acetylmuramoyl-L-alanyl-D-glutamyl-meso-2,6-diaminopimeloyl-D-alanyl-D-alanine -> H+ + Undecaprenyl-diphospho-N-acetylmuramoyl-(N-acetylglucosamine)-L-ala-D-glu-meso-2,6-diaminopimeloyl-D-ala-D-ala + UDP | cytosol | 2.4.1.227 | k141_452_6 | -
Fatty-acid-CoA ligase (decanoate transport via vectoral Co-A coupling) | ATP [cytosol] + CoA [cytosol] + Decanoate (n-C10:0) [periplasm] + H+ [periplasm] -> AMP [cytosol] + Decanoyl-CoA (n-C10:0CoA) [cytosol] + H+ [cytosol] + Diphosphate [cytosol] | several | - | k141_137_75 or k141_247_7 or k141_511_71 or k141_556_10 | -
Fatty-acid-CoA thioesterase (decanoate) | Decanoyl-CoA (n-C10:0CoA) + H2O -> CoA + Decanoate (n-C10:0) + H+ | cytosol | 3.1.2.2 | - | -
Fatty-acid-CoA ligase (dodecanoate transport via vectoral Co-A coupling) | ATP [cytosol] + CoA [cytosol] + Dodecanoate (n-C12:0) [periplasm] + H+ [periplasm] -> AMP [cytosol] + Dodecanoyl-CoA (n-C12:0CoA) [cytosol] + H+ [cytosol] + Diphosphate [cytosol] | several | - | k141_137_75 or k141_247_7 or k141_511_71 or k141_556_10 | -
Fatty-acid-CoA thioesterase (dodecanoate) | Dodecanoyl-CoA (n-C12:0CoA) + H2O -> CoA + Dodecanoate (n-C12:0) + H+ | cytosol | 3.1.2.2 | - | -
Fatty-acid-CoA ligase (tetradecanoate transport via vectoral Co-A coupling) | ATP [cytosol] + CoA [cytosol] + H+ [periplasm] + Tetradecanoate (n-C14:0) [periplasm] -> AMP [cytosol] + H+ [cytosol] + Diphosphate [cytosol] + Tetradecanoyl-CoA (n-C14:0CoA) [cytosol] | several | - | k141_137_75 or k141_247_7 or k141_511_71 or k141_556_10 | -
Fatty-acid-CoA thioesterase (tetradecanoate) | H2O + Tetradecanoyl-CoA (n-C14:0CoA) -> CoA + H+ + Tetradecanoate (n-C14:0) | cytosol | 3.1.2.2 | - | -
Fatty-acid-CoA ligase (tetradecenoate transport via vectoral Co-A coupling) | ATP [cytosol] + CoA [cytosol] + H+ [periplasm] + Tetradecenoate (n-C14:1) [periplasm] -> AMP [cytosol] + H+ [cytosol] + Diphosphate [cytosol] + Tetradecenoyl-CoA (n-C14:1CoA) [cytosol] | several | - | k141_137_75 or k141_247_7 or k141_511_71 or k141_556_10 | -
Fatty-acid-CoA thioesterase (tetradecenoate) | H2O + Tetradecenoyl-CoA (n-C14:1CoA) -> CoA + H+ + Tetradecenoate (n-C14:1) | cytosol | - | - | -
Fatty-acid-CoA ligase (hexadecanoate transport via vectoral Co-A coupling) | ATP [cytosol] + CoA [cytosol] + H+ [periplasm] + Hexadecanoate (n-C16:0) [periplasm] -> AMP [cytosol] + H+ [cytosol] + Palmitoyl-CoA (n-C16:0CoA) [cytosol] + Diphosphate [cytosol] | several | - | k141_137_75 or k141_247_7 or k141_511_71 or k141_556_10 | -
Fatty-acid-CoA thioesterase (hexadecanoate) | H2O + Palmitoyl-CoA (n-C16:0CoA) -> CoA + H+ + Hexadecanoate (n-C16:0) | cytosol | 3.1.2.2, 3.1.2.22 | - | -
Fatty-acid-CoA ligase (hexadecenoate transport via vectoral Co-A coupling) | ATP [cytosol] + CoA [cytosol] + H+ [periplasm] + Hexadecenoate (n-C16:1) [periplasm] -> AMP [cytosol] + H+ [cytosol] + Hexadecenoyl-CoA (n-C16:1CoA) [cytosol] + Diphosphate [cytosol] | several | - | k141_137_75 or k141_247_7 or k141_511_71 or k141_556_10 | -
Fatty-acid-CoA thioesterase (hexadecenoate) | H2O + Hexadecenoyl-CoA (n-C16:1CoA) -> CoA + H+ + Hexadecenoate (n-C16:1) | cytosol | - | - | -
Fatty-acid-CoA ligase (octadecanoate transport via vectoral Co-A coupling) | ATP [cytosol] + CoA [cytosol] + H+ [periplasm] + Octadecanoate (n-C18:0) [periplasm] -> AMP [cytosol] + H+ [cytosol] + Diphosphate [cytosol] + Stearoyl-CoA (n-C18:0CoA) [cytosol] | several | - | k141_137_75 or k141_247_7 or k141_511_71 or k141_556_10 | -
Fatty-acid-CoA thioesterase (octadecanoate) | H2O + Stearoyl-CoA (n-C18:0CoA) -> CoA + H+ + Octadecanoate (n-C18:0) | cytosol | 3.1.2.2 | - | -
Fatty-acid-CoA ligase (octadecenoate transport via vectoral Co-A coupling) | ATP [cytosol] + CoA [cytosol] + H+ [periplasm] + Octadecenoate (n-C18:1) [periplasm] -> AMP [cytosol] + H+ [cytosol] + Octadecenoyl-CoA (n-C18:1CoA) [cytosol] + Diphosphate [cytosol] | several | - | k141_137_75 or k141_247_7 or k141_511_71 or k141_556_10 | -
Fatty-acid-CoA ligase (hexanoate transport via vectoral Co-A coupling) | ATP [cytosol] + CoA [cytosol] + H+ [periplasm] + Hexanoate (n-C6:0) [periplasm] -> AMP [cytosol] + H+ [cytosol] + Hexanoyl-CoA (n-C6:0CoA) [cytosol] + Diphosphate [cytosol] | several | - | k141_137_75 or k141_247_7 or k141_511_71 or k141_556_10 | -
Fatty-acid-CoA ligase (octanoate transport via vectoral Co-A coupling) | ATP [cytosol] + CoA [cytosol] + H+ [periplasm] + Octanoate (n-C8:0) [periplasm] -> AMP [cytosol] + H+ [cytosol] + Octanoyl-CoA (n-C8:0CoA) [cytosol] + Diphosphate [cytosol] | several | - | k141_137_75 or k141_247_7 or k141_511_71 or k141_556_10 | -
Glucosamine-1-phosphate N-acetyltransferase | Acetyl-CoA + D-Glucosamine 1-phosphate -> N-Acetyl-D-glucosamine 1-phosphate + CoA + H+ | cytosol | 2.3.1.157, 2.3.1.4 | k141_300_124 or k141_511_55 | -
UDP-N-acetylglucosamine diphosphorylase | N-Acetyl-D-glucosamine 1-phosphate + H+ + UTP -> Diphosphate + UDP-N-acetyl-D-glucosamine | cytosol | 2.7.7.23 | k141_300_124 or k141_511_55 | -
UDP-N-acetylglucosamine 1-carboxyvinyltransferase | Phosphoenolpyruvate + UDP-N-acetyl-D-glucosamine -> Phosphate + UDP-N-acetyl-3-O-(1-carboxyvinyl)-D-glucosamine | cytosol | 2.5.1.7 | k141_194_32 | -
UDP-N-acetylenolpyruvoylglucosamine reductase | H+ + NADPH + UDP-N-acetyl-3-O-(1-carboxyvinyl)-D-glucosamine -> NADP+ + UDP-N-acetylmuramate | cytosol | 1.3.1.98 | k141_320_14 | -
UDP-N-acetylmuramoyl-L-alanine synthetase | L-Alanine + ATP + UDP-N-acetylmuramate -> ADP + H+ + Phosphate + UDP-N-acetylmuramoyl-L-alanine | cytosol | 6.3.2.8 | k141_452_5 or k141_452_8 | -
UDP-N-acetylmuramoyl-L-alanyl-D-glutamate synthetase | ATP + D-Glutamate + UDP-N-acetylmuramoyl-L-alanine -> ADP + H+ + Phosphate + UDP-N-acetylmuramoyl-L-alanyl-D-glutamate | cytosol | 6.3.2.9 | k141_452_8 | -
UDP-N-acetylmuramoyl-L-alanyl-D-glutamyl-meso-2,6-diaminopimelate synthetase | Meso-2,6-Diaminoheptanedioate + ATP + UDP-N-acetylmuramoyl-L-alanyl-D-glutamate -> ADP + H+ + Phosphate + UDP-N-acetylmuramoyl-L-alanyl-D-gamma-glutamyl-meso-2,6-diaminopimelate | cytosol | 6.3.2.13 | k141_452_10 | -
UTP-glucose-1-phosphate uridylyltransferase (irreversible) | D-Glucose 1-phosphate + H+ + UTP -> Diphosphate + UDPglucose | cytosol | 2.7.7.64, 2.7.7.9 | k141_446_114 or k141_550_67 | -
Glutamine-fructose-6-phosphate transaminase | D-Fructose 6-phosphate + L-Glutamine -> D-Glucosamine 6-phosphate + L-Glutamate | cytosol | 2.6.1.16 | k141_446_164 | -
Phosphoglucosamine mutase | D-Glucosamine 1-phosphate <-> D-Glucosamine 6-phosphate | cytosol | 5.4.2.10 | k141_332_32 or k141_375_84 | -
Glutamate racemase | D-Glutamate <-> L-Glutamate | cytosol | 5.1.1.3 | k141_105_18 | -
Mannose-1-phosphate guanylyltransferase (GDP) | GDP + H+ + D-Mannose 1-phosphate -> GDP-D-mannose + Phosphate | cytosol | 2.7.7.22 | k141_182_17 or k141_36_83 or k141_41_63 or k141_446_112 or k141_78_35 | -
Myo-inositol 1-phosphatase | H2O + 1D-myo-Inositol 1-phosphate -> Myo-Inositol + Phosphate | cytosol | 3.1.3.25 | k141_100_95 or k141_38_27 | -
Undecaprenyl-diphosphatase | H2O + Undecaprenyl diphosphate -> H+ + Phosphate + Undecaprenyl phosphate | cytosol | - | k141_105_287 | -
Undecaprenyl-diphosphatase (periplasm) | H2O + Undecaprenyl diphosphate -> H+ + Phosphate + Undecaprenyl phosphate | extracellular space | - | k141_105_287 | -

Genes: k141_423_90, k141_105_144, k141_105_166, k141_446_26, k141_511_71, k141_362_87, k141_150_60, k141_137_75, k141_247_7, k141_556_10, k141_300_124, k141_511_55, k141_446_114, k141_550_67, k141_446_164, k141_105_18, k141_182_17, k141_36_83, k141_41_63, k141_446_112, k141_78_35, k141_100_95, k141_38_27, k141_452_9, k141_332_32, k141_375_84, k141_452_10, k141_194_32, k141_452_6, k141_452_8, k141_452_5, k141_320_14, k141_105_287, k141_362_54